SRR9205770.asm1 (Gibbons-Lab/2021_microbiome_course_data): Amino Acid Metabolism
Organism: an organism or community that the file does not name
33 reactions and 22 genes.
The model file names no subsystems; reactions are grouped by the subsystem or pathway that their identifiers have in BiGG, VMH, KEGG or MetaCyc, so a group may be only a fragment of its pathway.

- (S)-2-Acetolactate -> 2-Oxo-3-hydroxyisovalerate in the cytosol. 2-Acetolactate methylmutase, encoded by k141_101_40.
- (R)-2,3-Dihydroxy-3-methylbutanoate + NADP+ <-> 2-Oxo-3-hydroxyisovalerate + H+ + NADPH in the cytosol. (R)-2,3-Dihydroxy-3-methylbutanoate:NADP+ oxidoreductase, encoded by k141_101_40.
- 2 methylbutyraldehyde + H2O + NAD+ <-> 2 methyl butanoic acid + 2 H+ + NADH in the cytosol. 2 methylbutanal dehydrogenase acid forming, no gene assigned.
- 2 methyl butanoic acid [cytosol] + H+ [cytosol] <-> 2 methyl butanoic acid [extracellular space] + H+ [extracellular space]. 2 methylbutanoic acid transport H symport, no gene assigned.
- (S)-2-Acetolactate + Thiamine diphosphate <-> Hydroxy ethyl Thiamin diphosphate + Pyruvate in the cytosol. Acetolactate synthase (EC 2.2.1.6), encoded by k141_101_43.
- O-Acetyl-L-serine + Reduced thioredoxin + Thiosulfate -> Acetate + L-Cysteine + Sulfite + Oxidized thioredoxin + H+ in the cytosol. O3-Acetyl-L-serine acetate-lyase (adding hydrogen sulfide), encoded by k141_67_68.
- 2-Oxoglutarate + L-Cysteine -> L-Glutamate + Mercaptopyruvate in the cytosol. Aspartate transaminase, encoded by k141_29_32.
- 4-Phospho-L-aspartate + NADPH + H+ <-> L-Aspartate 4-semialdehyde + NADP+ + Phosphate in the cytosol. Aspartate-semialdehyde dehydrogenase, encoded by k141_50_48.
- L-Aspartate 4-semialdehyde + H+ + NADPH + Putrescine -> Carboxyspermidine + H2O + NADP+ in the cytosol. Carboxyspermidine dehydrogenase (EC 1.5.1.43), encoded by k141_85_222.
- Carboxyspermidine + H+ -> CO2 + Spermidine in the cytosol. Carboxynorspermidine decarboxylase (EC 4.1.1.96), encoded by k141_105_155.
- 2 ATP + L-Glutamine + H2O + Bicarbonate -> 2 ADP + Carbamoyl phosphate + L-Glutamate + 2 H+ + Phosphate in the cytosol. Carbamoyl-phosphate synthase (glutamine-hydrolysing), encoded by k141_24_74 and k141_24_75.
- O-Acetyl-L-serine + L-Homocysteine -> Acetate + L-Cystathionine + H+ in the cytosol. Cystathionine gamma-lyase, encoded by k141_17_115.
- D-Erythrose 4-phosphate + H2O + Phosphoenolpyruvate -> 2-Dehydro-3-deoxy-D-arabino-heptonate 7-phosphate + Phosphate in the cytosol. 3-deoxy-D-arabino-heptulosonate 7-phosphate synthetase, encoded by k141_17_86.
- Acetyl-CoA + 2-Oxoglutarate + H2O + 2 H+ -> CoA + 2 Hydroxybutane 1 2 4 tricarboxylate C7H7O7 in the cytosol. Homocitrate synthase, encoded by k141_94_25 or k141_94_28.
- 3-Carboxy-2-hydroxy-4-methylpentanoate + NAD+ -> (2S)-2-isopropyl-3-oxosuccinate + H+ + NADH in the cytosol. 3-isopropylmalate dehydrogenase, encoded by k141_94_24.
- (2S)-2-isopropyl-3-oxosuccinate + H+ -> 4-Methyl-2-oxopentanoate + CO2 in the cytosol. (2S)-2-isopropyl-3-oxosuccinate decarboxylation (spontaneous), no gene assigned.
- L-Arogenate + Oxaloacetate <-> L-Aspartate + Prephenate + H+ in the cytosol. L-Aspartate 2-oxoglutarate aminotransferase, encoded by k141_24_65.
- L-Aspartate + ATP + L-Citrulline -> AMP + N(omega)-(L-Arginino)succinate + Diphosphate + H+ in the cytosol. Argininosuccinate synthase, reversible, encoded by k141_50_160.
- LL-2,6-Diaminoheptanedioate + 2-Oxoglutarate -> L-Glutamate + H2O + H+ + 2,3,4,5-Tetrahydrodipicolinate in the cytosol. LL-diaminopimelate aminotransferase (EC 2.6.1.83), encoded by k141_24_65.
- L-Histidinol + NAD+ -> H+ + L-Histidinal + NADH in the cytosol. L-Histidinol NAD oxidoreductase, encoded by k141_85_7.
- H2O + L-Histidinal + NAD+ -> 2 H+ + L-Histidine + NADH in the cytosol. L-Histidinal NAD oxidoreductase, encoded by k141_85_7.
- H2O + 1-(5-Phosphoribosyl)-ATP -> Diphosphate + 1-(5-Phosphoribosyl)-AMP + H+ in the cytosol. Phosphoribosyl-ATP pyrophosphatase, encoded by k141_44_68.
- NADP+ + L-Proline -> 1-Pyrroline-5-carboxylate + 2 H+ + NADPH in the cytosol. Proline oxidase (L-proline, NADP) (EC 1.5.1.2), encoded by k141_67_81.
- 2-Methylbutanoyl-CoA + Phosphate -> 2 methylbutanoyl p + CoA in the cytosol. 2 oxobutanoyl coa phosphotransacetylation, encoded by k141_50_82.
- 2 methylbutanoyl p + ADP -> 2 methyl butanoic acid + ATP in the cytosol. 2 methylbutanoyl p acyl kinase, encoded by k141_50_83.
- Isovaleryl-CoA + Phosphate -> CoA + Isovaleryl phosphate in the cytosol. Isovaleryl coa phosphotransacetylation, encoded by k141_50_82.
- ADP + Isovaleryl phosphate -> 3 methylbutanoic acid + ATP in the cytosol. Isovaleryl p acyl kinase, encoded by k141_50_83.
- Isobutyryl-CoA + Phosphate -> CoA + Isobutyryl phosphate in the cytosol. Isobutyryl phosphotransacetylase, encoded by k141_50_82.
- ADP + Isobutyryl phosphate -> 2 methylpropanoic acid + ATP in the cytosol. Isobutyryl p acyl kinase, encoded by k141_50_83.
- 2 methylpropanoic acid [cytosol] + H+ [cytosol] <-> 2 methylpropanoic acid [extracellular space] + H+ [extracellular space]. 2 methylpropanoic acid transport H symport, no gene assigned.
- L-Glutamate 5-semialdehyde + H2O + NAD+ -> L-Glutamate + 2 H+ + NADH in the cytosol. PUTA3 (EC 1.2.1.88, 1.5.1.12), encoded by k141_67_81.
- ATP + Shikimate -> ADP + Shikimate 5-phosphate + H+ in the cytosol. Shikimate kinase, encoded by k141_67_336.
- L-Homoserine + O-Phospho-L-serine -> O-Phospho-L-homoserine + L-Serine in the cytosol. Phosphoserine:homoserine phosphotransferase, no gene assigned.

Genes: k141_101_40, k141_50_83, k141_101_43, k141_67_68, k141_50_160, k141_50_48, k141_29_32, k141_24_74, k141_24_75, k141_105_155, k141_85_222, k141_17_115, k141_17_86, k141_94_25, k141_94_28, k141_94_24, k141_24_65, k141_85_7, k141_44_68, k141_67_81, k141_50_82, k141_67_336